MetaCyc:GDP-alpha-D-glucose biosynthesis in an organism or community that the file does not name
Subsystem of Model Exported from COBRA Toolbox (emilpaulitz/PCM), a genome-scale metabolic model of an organism or community that the file does not name. It holds 3 reactions and 4 genes.

1. ATP:D-glucose 6-phosphotransferase (R00299), EC 2.7.1.1, 2.7.1.2
   Adenosine 5-triphosphate + Glucose + H+, proton → Adenosine 5-diphosphate + D-Glucose 6-phosphate  (chloroplast)
   Genes: LOC4342654

2. alpha-D-glucose 1,6-phosphomutase (R08639), EC 5.4.2.2
   2 H+, proton + Glucose 1-phosphate ⇌ D-Glucose 6-phosphate  (chloroplast)
   Genes: LOC4348230 or lcl_NC_029265.1_prot_XP_015614961.1_441

3. Phosphoglucomutase (PGM_h), EC 5.4.2.2
   beta-D-glucose 6-phosphate ⇌ Glucose 1-phosphate  (chloroplast)
   Genes: LOC4348230 or lcl_NC_029258.1_prot_XP_015632142.1_3895 or lcl_NC_029265.1_prot_XP_015614961.1_441